A KEGG organism pathway
Organism: Pseudomonas monteilii SB3078 (Prokaryotes > Bacteria > other Gammaproteobacteria > Pseudomonas) (part 1 of 3)
Genes are placed on KEGG's reference pathway by orthology. The organism may not use every step.

[Reaction sequence 1]
Step 1: Pyruvate <=> (S)-2-Acetolactate. (S)-2-Acetolactate + CO2 <=> 2 Pyruvate (R00226, EC 2.2.1.6). Catalysed by acetolactate synthase I/II/III large subunit: X969_12545, X969_20120, X969_20960, X969_22305; acetolactate synthase I/III small subunit: X969_22300.
Step 2: (S)-2-Acetolactate <=> 3-Hydroxy-3-methyl-2-oxobutanoic acid (R05071, EC 1.1.1.86). Catalysed by ketol-acid reductoisomerase: X969_22295.
Step 3: 3-Hydroxy-3-methyl-2-oxobutanoic acid <=> (R)-2,3-Dihydroxy-3-methylbutanoate. (R)-2,3-Dihydroxy-3-methylbutanoate + NADP+ <=> 3-Hydroxy-3-methyl-2-oxobutanoic acid + NADPH + H+ (R04440, EC 1.1.1.86). Catalysed by ketol-acid reductoisomerase: X969_22295.
- Alternative to steps 2-3: (S)-2-Acetolactate => (R)-2,3-Dihydroxy-3-methylbutanoate. (R)-2,3-Dihydroxy-3-methylbutanoate + NADP+ <=> (S)-2-Acetolactate + NADPH + H+ (R04439, EC 1.1.1.86). Catalysed by ketol-acid reductoisomerase: X969_22295.
Step 4: (R)-2,3-Dihydroxy-3-methylbutanoate <=> 3-Methyl-2-oxobutanoic acid. (R)-2,3-Dihydroxy-3-methylbutanoate <=> 3-Methyl-2-oxobutanoic acid + H2O (R04441, EC 4.2.1.9). Catalysed by dihydroxy-acid dehydratase: X969_24565.
Step 5: 3-Methyl-2-oxobutanoic acid <=> L-Valine. L-Valine + 2-Oxoglutarate <=> 3-Methyl-2-oxobutanoic acid + L-Glutamate (R01214, EC 2.6.1.42). Catalysed by branched-chain amino acid aminotransferase: X969_11920.
Step 6: New starting compound: 2-Oxobutanoate <=> (S)-2-Aceto-2-hydroxybutanoate. Pyruvate + 2-Oxobutanoate <=> (S)-2-Aceto-2-hydroxybutanoate + CO2 (R08648, EC 2.2.1.6). Catalysed by acetolactate synthase I/II/III large subunit: X969_12545, X969_20120, X969_20960, X969_22305; acetolactate synthase I/III small subunit: X969_22300.
Step 7: (S)-2-Aceto-2-hydroxybutanoate <=> (R)-3-Hydroxy-3-methyl-2-oxopentanoate (R05069, EC 1.1.1.86). Catalysed by ketol-acid reductoisomerase: X969_22295.
Step 8: (R)-3-Hydroxy-3-methyl-2-oxopentanoate <=> (R)-2,3-Dihydroxy-3-methylpentanoate. (R)-2,3-Dihydroxy-3-methylpentanoate + NADP+ <=> (R)-3-Hydroxy-3-methyl-2-oxopentanoate + NADPH + H+ (R05068, EC 1.1.1.86). Catalysed by ketol-acid reductoisomerase: X969_22295.
Step 9: (R)-2,3-Dihydroxy-3-methylpentanoate <=> (S)-3-Methyl-2-oxopentanoic acid. (R)-2,3-Dihydroxy-3-methylpentanoate <=> (S)-3-Methyl-2-oxopentanoic acid + H2O (R05070, EC 4.2.1.9). Catalysed by dihydroxy-acid dehydratase: X969_24565.
Step 10: (S)-3-Methyl-2-oxopentanoic acid <=> L-Isoleucine. L-Isoleucine + 2-Oxoglutarate <=> (S)-3-Methyl-2-oxopentanoic acid + L-Glutamate (R02199, EC 2.6.1.42). Catalysed by branched-chain amino acid aminotransferase: X969_11920.

[Reaction sequence 2]
Step 1: 5-Phospho-alpha-D-ribose 1-diphosphate <=> 1-(5-Phospho-D-ribosyl)-ATP. 1-(5-Phospho-D-ribosyl)-ATP + Diphosphate <=> ATP + 5-Phospho-alpha-D-ribose 1-diphosphate (R01071, EC 2.4.2.17). Catalysed by ATP phosphoribosyltransferase: hisG (X969_03205); ATP phosphoribosyltransferase regulatory subunit: hisZ (X969_23375).
Step 2: 1-(5-Phospho-D-ribosyl)-ATP <=> Phosphoribosyl-AMP. 1-(5-Phospho-D-ribosyl)-ATP + H2O <=> Phosphoribosyl-AMP + Diphosphate (R04035, EC 3.6.1.31). Catalysed by phosphoribosyl-ATP pyrophosphohydrolase: X969_23995.
Step 3: Phosphoribosyl-AMP <=> 5-(5-Phospho-D-ribosylaminoformimino)-1-(5-phosphoribosyl)-imidazole-4-carboxamide. Phosphoribosyl-AMP + H2O <=> 5-(5-Phospho-D-ribosylaminoformimino)-1-(5-phosphoribosyl)-imidazole-4-carboxamide (R04037, EC 3.5.4.19). Catalysed by phosphoribosyl-AMP cyclohydrolase: hisI (X969_23990).
Step 4: 5-(5-Phospho-D-ribosylaminoformimino)-1-(5-phosphoribosyl)-imidazole-4-carboxamide <=> N-(5'-Phospho-D-1'-ribulosylformimino)-5-amino-1-(5''-phospho-D-ribosyl)-4-imidazolecarboxamide (R04640, EC 5.3.1.16). Catalysed by phosphoribosylformimino-5-aminoimidazole carboxamide ribotide isomerase: X969_27650.
Step 5: N-(5'-Phospho-D-1'-ribulosylformimino)-5-amino-1-(5''-phospho-D-ribosyl)-4-imidazolecarboxamide <=> D-erythro-1-(Imidazol-4-yl)glycerol 3-phosphate. N-(5'-Phospho-D-1'-ribulosylformimino)-5-amino-1-(5''-phospho-D-ribosyl)-4-imidazolecarboxamide + L-Glutamine <=> D-erythro-1-(Imidazol-4-yl)glycerol 3-phosphate + 1-(5'-Phosphoribosyl)-5-amino-4-imidazolecarboxamide + L-Glutamate (R04558, EC 4.3.2.10). Catalysed by imidazole glycerol-phosphate synthase subunit HisF: X969_27655; imidazole glycerol-phosphate synthase subunit HisH: hisH (X969_27640).
Step 6: D-erythro-1-(Imidazol-4-yl)glycerol 3-phosphate <=> 3-(Imidazol-4-yl)-2-oxopropyl phosphate. D-erythro-1-(Imidazol-4-yl)glycerol 3-phosphate <=> 3-(Imidazol-4-yl)-2-oxopropyl phosphate + H2O (R03457, EC 4.2.1.19). Catalysed by imidazoleglycerol-phosphate dehydratase: hisB (X969_27635).
Step 7: 3-(Imidazol-4-yl)-2-oxopropyl phosphate <=> L-Histidinol phosphate. L-Histidinol phosphate + 2-Oxoglutarate <=> 3-(Imidazol-4-yl)-2-oxopropyl phosphate + L-Glutamate (R03243, EC 2.6.1.9). Catalysed by histidinol-phosphate aminotransferase: X969_03215.
Step 8: L-Histidinol phosphate <=> L-Histidinol. L-Histidinol phosphate + H2O <=> L-Histidinol + Orthophosphate (R03013, EC 3.1.3.15). Catalysed by histidinol-phosphatase: X969_13195.
Step 9: L-Histidinol <=> L-Histidinal. L-Histidinol + NAD+ <=> L-Histidinal + NADH + H+ (R03012, EC 1.1.1.23). Catalysed by histidinol dehydrogenase: X969_03210.
Step 10: L-Histidinal <=> L-Histidine. L-Histidinal + H2O + NAD+ <=> L-Histidine + NADH + H+ (R01163, EC 1.1.1.23). Catalysed by histidinol dehydrogenase: X969_03210.

[Reaction sequence 3]
Step 1: L-Glutamate <=> L-Glutamyl-tRNA(Glu). tRNA(Glu) + L-Glutamate + ATP <=> L-Glutamyl-tRNA(Glu) + Diphosphate + AMP (R05578, EC 6.1.1.17). Catalysed by glutamyl-tRNA synthetase: X969_05795.
Step 2: L-Glutamyl-tRNA(Glu) <=> (S)-4-Amino-5-oxopentanoate. L-Glutamyl-tRNA(Glu) + NADPH + H+ <=> (S)-4-Amino-5-oxopentanoate + tRNA(Glu) + NADP+ (R04109, EC 1.2.1.70). Catalysed by glutamyl-tRNA reductase: X969_02175.
Step 3: (S)-4-Amino-5-oxopentanoate <=> 5-Aminolevulinate. 5-Aminolevulinate <=> (S)-4-Amino-5-oxopentanoate (R02272, EC 5.4.3.8). Catalysed by glutamate-1-semialdehyde 2,1-aminomutase: X969_22820.
Step 4: 5-Aminolevulinate <=> Porphobilinogen. 2 5-Aminolevulinate <=> Porphobilinogen + 2 H2O (R00036, EC 4.2.1.24). Catalysed by porphobilinogen synthase: X969_14365.
Step 5: Porphobilinogen <=> Hydroxymethylbilane. 4 Porphobilinogen + H2O <=> Hydroxymethylbilane + 4 Ammonia (R00084, EC 2.5.1.61). Catalysed by hydroxymethylbilane synthase: X969_27040.
Step 6: Hydroxymethylbilane <=> Uroporphyrinogen III. Hydroxymethylbilane <=> Uroporphyrinogen III + H2O (R03165, EC 4.2.1.75). Catalysed by uroporphyrinogen-III synthase: X969_27045.
Step 7: Uroporphyrinogen III <=> Coproporphyrinogen III. Uroporphyrinogen III <=> Coproporphyrinogen III + 4 CO2 (R03197, EC 4.1.1.37). Catalysed by uroporphyrinogen decarboxylase: hemE (X969_24280).
Step 8: Coproporphyrinogen III <=> Protoporphyrinogen IX. Coproporphyrinogen III + Oxygen <=> Protoporphyrinogen IX + 2 CO2 + 2 H2O (R03220, EC 1.3.3.3). Catalysed by coproporphyrinogen III oxidase: X969_26415. Alternatively: Coproporphyrinogen III + 2 S-Adenosyl-L-methionine <=> Protoporphyrinogen IX + 2 CO2 + 2 L-Methionine + 2 5'-Deoxyadenosine (R06895, EC 1.3.98.3). Catalysed by oxygen-independent coproporphyrinogen III oxidase: X969_17520.
Step 9: Protoporphyrinogen IX => Protoporphyrin. Protoporphyrinogen IX + 3 Acceptor <=> Protoporphyrin + 3 Reduced acceptor (R12605, EC 1.3.99.-). Catalysed by protoporphyrinogen IX oxidase: X969_00530.
Step 10: Protoporphyrin <=> Heme. Protoporphyrin + Fe2+ <=> Heme + 2 H+ (R00310, EC 4.98.1.1). Catalysed by protoporphyrin/coproporphyrin ferrochelatase: X969_02235.

[Reaction sequence 4]
Step 1: GTP <=> 2,5-Diamino-6-(5-phospho-D-ribosylamino)pyrimidin-4(3H)-one. GTP + 4 H2O <=> Formate + 2,5-Diamino-6-(5-phospho-D-ribosylamino)pyrimidin-4(3H)-one + 2 Orthophosphate (R00425, EC 3.5.4.25). Catalysed by GTP cyclohydrolase II: X969_01040; 3,4-dihydroxy 2-butanone 4-phosphate synthase / GTP cyclohydrolase II: X969_01010, X969_15775.
Step 2: 2,5-Diamino-6-(5-phospho-D-ribosylamino)pyrimidin-4(3H)-one <=> 5-Amino-6-(5'-phosphoribosylamino)uracil. 2,5-Diamino-6-(5-phospho-D-ribosylamino)pyrimidin-4(3H)-one + H2O <=> 5-Amino-6-(5'-phosphoribosylamino)uracil + Ammonia (R03459, EC 3.5.4.26). Catalysed by diaminohydroxyphosphoribosylaminopyrimidine deaminase / 5-amino-6-(5-phosphoribosylamino)uracil reductase: ribD (X969_01000).
Step 3: 5-Amino-6-(5'-phosphoribosylamino)uracil <=> 5-Amino-6-(5'-phospho-D-ribitylamino)uracil. 5-Amino-6-(5'-phospho-D-ribitylamino)uracil + NADP+ <=> 5-Amino-6-(5'-phosphoribosylamino)uracil + NADPH + H+ (R03458, EC 1.1.1.193). Catalysed by diaminohydroxyphosphoribosylaminopyrimidine deaminase / 5-amino-6-(5-phosphoribosylamino)uracil reductase: ribD.
Step 4: 5-Amino-6-(5'-phospho-D-ribitylamino)uracil <=> 5-Amino-6-(1-D-ribitylamino)uracil. 5-Amino-6-(5'-phospho-D-ribitylamino)uracil + H2O <=> 5-Amino-6-(1-D-ribitylamino)uracil + Orthophosphate (R07280, EC 3.1.3.104). Catalysed by FMN hydrolase / 5-amino-6-(5-phospho-D-ribitylamino)uracil phosphatase: X969_25125.
Step 5: New starting compound: D-Ribulose 5-phosphate <=> L-3,4-Dihydroxybutan-2-one 4-phosphate. D-Ribulose 5-phosphate <=> L-3,4-Dihydroxybutan-2-one 4-phosphate + Formate (R07281, EC 4.1.99.12). Catalysed by 3,4-dihydroxy 2-butanone 4-phosphate synthase: X969_01070; 3,4-dihydroxy 2-butanone 4-phosphate synthase / GTP cyclohydrolase II: X969_01010, X969_15775.
Step 6: 5-Amino-6-(1-D-ribitylamino)uracil + L-3,4-Dihydroxybutan-2-one 4-phosphate <=> 6,7-Dimethyl-8-(D-ribityl)lumazine. 5-Amino-6-(1-D-ribitylamino)uracil + L-3,4-Dihydroxybutan-2-one 4-phosphate <=> 6,7-Dimethyl-8-(D-ribityl)lumazine + 2 H2O + Orthophosphate (R04457, EC 2.5.1.78). Catalysed by 6,7-dimethyl-8-ribityllumazine synthase: ribH (X969_01015).
Step 7: 6,7-Dimethyl-8-(D-ribityl)lumazine <=> Riboflavin. 2 6,7-Dimethyl-8-(D-ribityl)lumazine <=> Riboflavin + 5-Amino-6-(1-D-ribitylamino)uracil (R00066, EC 2.5.1.9). Catalysed by riboflavin synthase: X969_01005, X969_14350.
Step 8: Riboflavin <=> FMN. ATP + Riboflavin <=> ADP + FMN (R00549, EC 2.7.1.26). Catalysed by riboflavin kinase / FMN adenylyltransferase: X969_01460.
Step 9: FMN <=> FAD. ATP + FMN <=> Diphosphate + FAD (R00161, EC 2.7.7.2). Catalysed by riboflavin kinase / FMN adenylyltransferase: X969_01460.

[Reaction sequence 5]
Step 1: Chorismate <=> 4-Hydroxybenzoate. 4-Hydroxybenzoate + Pyruvate <=> Chorismate (R01302, EC 4.1.3.40). Catalysed by chorismate lyase: X969_25530.
Step 2: 4-Hydroxybenzoate + all-trans-Polyprenyl diphosphate <=> 4-Hydroxy-3-polyprenylbenzoate. all-trans-Polyprenyl diphosphate + 4-Hydroxybenzoate <=> 4-Hydroxy-3-polyprenylbenzoate + Diphosphate (R05000, EC 2.5.1.39). Catalysed by 4-hydroxybenzoate polyprenyltransferase: ubiA (X969_25535).
Step 3: 4-Hydroxy-3-polyprenylbenzoate <=> 2-Polyprenylphenol. 2-Polyprenylphenol + CO2 <=> 4-Hydroxy-3-polyprenylbenzoate (R04985, EC 4.1.1.98). Catalysed by 4-hydroxy-3-polyprenylbenzoate decarboxylase: X969_25035; flavin prenyltransferase: X969_01165.
Step 4: 2-Polyprenylphenol <=> 2-Polyprenyl-6-hydroxyphenol. 2-Polyprenylphenol + NADPH + H+ + Oxygen <=> 2-Polyprenyl-6-hydroxyphenol + NADP+ + H2O (R08768, EC 1.14.13.240). Catalysed by 2-polyprenylphenol 6-hydroxylase: X969_24945.
Step 5: 2-Polyprenyl-6-hydroxyphenol <=> 2-Polyprenyl-6-methoxyphenol. 2-Polyprenyl-6-hydroxyphenol + S-Adenosyl-L-methionine <=> 2-Polyprenyl-6-methoxyphenol + S-Adenosyl-L-homocysteine (R08769, EC 2.1.1.222). Catalysed by 2-polyprenyl-6-hydroxyphenyl methylase / 3-demethylubiquinone-9 3-methyltransferase: X969_04955.
Step 6: 2-Polyprenyl-6-methoxyphenol <=> 2-Methoxy-6-all-trans-polyprenyl-1,4-benzoquinol. 2-Polyprenyl-6-methoxyphenol + Oxygen <=> 2-Methoxy-6-all-trans-polyprenyl-1,4-benzoquinol + H2O (R12658, EC 1.14.13.-). Catalysed by 2-octaprenyl-6-methoxyphenol hydroxylase: X969_24955.
Step 7: 2-Methoxy-6-all-trans-polyprenyl-1,4-benzoquinol <=> 5-Methoxy-2-methyl-3-(all-trans-polyprenyl)benzene-1,4-diol. S-Adenosyl-L-methionine + 2-Methoxy-6-all-trans-polyprenyl-1,4-benzoquinol <=> S-Adenosyl-L-homocysteine + 5-Methoxy-2-methyl-3-(all-trans-polyprenyl)benzene-1,4-diol (R09737, EC 2.1.1.201). Catalysed by demethylmenaquinone methyltransferase / 2-methoxy-6-polyprenyl-1,4-benzoquinol methylase: ubiE (X969_23975).
Step 8: 5-Methoxy-2-methyl-3-(all-trans-polyprenyl)benzene-1,4-diol <=> 3-Demethylubiquinol. 5-Methoxy-2-methyl-3-(all-trans-polyprenyl)benzene-1,4-diol + Reduced acceptor + Oxygen <=> 3-Demethylubiquinol + Acceptor + H2O (R12067, EC 1.14.99.60). Catalysed by 3-demethoxyubiquinol 3-hydroxylase: X969_00510.
Step 9: 3-Demethylubiquinol <=> Ubiquinol. S-Adenosyl-L-methionine + 3-Demethylubiquinol <=> S-Adenosyl-L-homocysteine + Ubiquinol (R12657, EC 2.1.1.64). Catalysed by 2-polyprenyl-6-hydroxyphenyl methylase / 3-demethylubiquinone-9 3-methyltransferase: X969_04955.

[Reaction sequence 6]
Step 1: L-Glutamyl-tRNA(Glu) <=> (S)-4-Amino-5-oxopentanoate. Reaction R04109 (X969_02175), as in step 2 of reaction sequence 3.
Step 2: (S)-4-Amino-5-oxopentanoate <=> 5-Aminolevulinate. Reaction R02272 (X969_22820), as in step 3 of reaction sequence 3.
Step 3: 5-Aminolevulinate <=> Porphobilinogen. Reaction R00036 (X969_14365), as in step 4 of reaction sequence 3.
Step 4: Porphobilinogen <=> Hydroxymethylbilane. Reaction R00084 (X969_27040), as in step 5 of reaction sequence 3.
Step 5: Hydroxymethylbilane <=> Uroporphyrinogen III. Reaction R03165 (X969_27045), as in step 6 of reaction sequence 3.
Step 6: Uroporphyrinogen III <=> Precorrin 2. 2 S-Adenosyl-L-methionine + Uroporphyrinogen III <=> 2 S-Adenosyl-L-homocysteine + Precorrin 2 (R03194, EC 2.1.1.107). Catalysed by uroporphyrin-III C-methyltransferase / precorrin-2 dehydrogenase / sirohydrochlorin ferrochelatase: X969_16240; uroporphyrin-III C-methyltransferase: X969_06320; uroporphyrin-III C-methyltransferase: X969_27050.
Step 7: Precorrin 2 <=> Sirohydrochlorin. Precorrin 2 + NAD+ <=> Sirohydrochlorin + NADH + H+ (R03947, EC 1.3.1.76). Catalysed by uroporphyrin-III C-methyltransferase / precorrin-2 dehydrogenase / sirohydrochlorin ferrochelatase: X969_16240.
Step 8: Sirohydrochlorin <=> Siroheme. Siroheme + 2 H+ <=> Fe2+ + Sirohydrochlorin (R02864, EC 4.99.1.4). Catalysed by uroporphyrin-III C-methyltransferase / precorrin-2 dehydrogenase / sirohydrochlorin ferrochelatase: X969_16240.

[Reaction sequence 7]
Step 1: Phosphoenolpyruvate + D-Erythrose 4-phosphate <=> 2-Dehydro-3-deoxy-D-arabino-heptonate 7-phosphate. Phosphoenolpyruvate + D-Erythrose 4-phosphate + H2O <=> 2-Dehydro-3-deoxy-D-arabino-heptonate 7-phosphate + Orthophosphate (R01826, EC 2.5.1.54). Catalysed by 3-deoxy-7-phosphoheptulonate synthase: X969_05470, X969_07490, X969_12500.
Step 2: 2-Dehydro-3-deoxy-D-arabino-heptonate 7-phosphate <=> 3-Dehydroquinate. 2-Dehydro-3-deoxy-D-arabino-heptonate 7-phosphate <=> 3-Dehydroquinate + Orthophosphate (R03083, EC 4.2.3.4). Catalysed by 3-dehydroquinate synthase: X969_24300.
Step 3: 3-Dehydroquinate <=> 3-Dehydroshikimate. 3-Dehydroquinate <=> 3-Dehydroshikimate + H2O (R03084, EC 4.2.1.10). Catalysed by 3-dehydroquinate dehydratase II: X969_01225, X969_07930.
Step 4: 3-Dehydroshikimate <=> Shikimate. Shikimate + NADP+ <=> 3-Dehydroshikimate + NADPH + H+ (R02413, EC 1.1.1.25). Catalysed by shikimate dehydrogenase: aroE (X969_09905), X969_15590, aroE (X969_26420).
Step 5: Shikimate <=> Shikimate 3-phosphate. ATP + Shikimate <=> ADP + Shikimate 3-phosphate (R02412, EC 2.7.1.71). Catalysed by shikimate kinase: aroK (X969_24305).
Step 6: Shikimate 3-phosphate <=> 5-O-(1-Carboxyvinyl)-3-phosphoshikimate. Phosphoenolpyruvate + Shikimate 3-phosphate <=> Orthophosphate + 5-O-(1-Carboxyvinyl)-3-phosphoshikimate (R03460, EC 2.5.1.19). Catalysed by cyclohexadieny/prephenate dehydrogenase / 3-phosphoshikimate 1-carboxyvinyltransferase: X969_04980.
Step 7: 5-O-(1-Carboxyvinyl)-3-phosphoshikimate <=> Chorismate. 5-O-(1-Carboxyvinyl)-3-phosphoshikimate <=> Chorismate + Orthophosphate (R01714, EC 4.2.3.5). Catalysed by chorismate synthase: X969_05300.

[Reaction sequence 8]
Step 1: Chorismate <=> Anthranilate. Chorismate + Ammonia <=> Anthranilate + Pyruvate + H2O (R00985, EC 4.1.3.27). Catalysed by anthranilate synthase component I: X969_00460; anthranilate synthase component II: X969_00475. Alternatively: Chorismate + L-Glutamine <=> Anthranilate + Pyruvate + L-Glutamate (R00986, EC 4.1.3.27). Catalysed by anthranilate synthase component I: X969_00460; anthranilate synthase component II: X969_00475.
Step 2: Anthranilate <=> N-(5-Phospho-D-ribosyl)anthranilate. N-(5-Phospho-D-ribosyl)anthranilate + Diphosphate <=> Anthranilate + 5-Phospho-alpha-D-ribose 1-diphosphate (R01073, EC 2.4.2.18). Catalysed by anthranilate phosphoribosyltransferase: trpD (X969_00480).
Step 3: N-(5-Phospho-D-ribosyl)anthranilate <=> 1-(2-Carboxyphenylamino)-1-deoxy-D-ribulose 5-phosphate (R03509, EC 5.3.1.24). Catalysed by phosphoribosylanthranilate isomerase: X969_05915.
Step 4: 1-(2-Carboxyphenylamino)-1-deoxy-D-ribulose 5-phosphate <=> Indoleglycerol phosphate. 1-(2-Carboxyphenylamino)-1-deoxy-D-ribulose 5-phosphate <=> Indoleglycerol phosphate + CO2 + H2O (R03508, EC 4.1.1.48). Catalysed by indole-3-glycerol phosphate synthase: trpC (X969_00485).
Step 5: Indoleglycerol phosphate <=> L-Tryptophan. L-Serine + Indoleglycerol phosphate <=> L-Tryptophan + D-Glyceraldehyde 3-phosphate + H2O (R02722, EC 4.2.1.20). Catalysed by tryptophan synthase alpha chain: trpA (X969_26455); tryptophan synthase beta chain: X969_26460.

[Reaction sequence 9]
Step 1: Acetyl-CoA + Oxaloacetate <=> Citrate. Citrate + CoA <=> Acetyl-CoA + H2O + Oxaloacetate (R00351, EC 2.3.3.1, 2.3.3.5). Catalysed by citrate synthase: gltA (X969_17190); 2-methylcitrate synthase: X969_07545.
Step 2: Citrate <=> cis-Aconitate. Citrate <=> cis-Aconitate + H2O (R01325, EC 4.2.1.3). Catalysed by aconitate hydratase: X969_06440; aconitate hydratase 2 / 2-methylisocitrate dehydratase: X969_07565.
Step 3: cis-Aconitate <=> Isocitrate. Isocitrate <=> cis-Aconitate + H2O (R01900, EC 4.2.1.3). Catalysed by aconitate hydratase: X969_06440; aconitate hydratase 2 / 2-methylisocitrate dehydratase: X969_07565.
Step 4: Isocitrate <=> Glyoxylate. Isocitrate <=> Succinate + Glyoxylate (R00479, EC 4.1.3.1). Catalysed by isocitrate/methylisocitrate lyase: X969_16790.
Step 5: Acetyl-CoA + Glyoxylate <=> (S)-Malate. (S)-Malate + CoA <=> Acetyl-CoA + H2O + Glyoxylate (R00472, EC 2.3.3.9). Catalysed by malate synthase: X969_00085, X969_15485.
Step 6: (S)-Malate <=> Oxaloacetate. (S)-Malate + NAD+ <=> Oxaloacetate + NADH + H+ (R00342, EC 1.1.1.37). Catalysed by malate dehydrogenase: X969_01685.

[Reaction sequence 10]
Step 1: L-Aspartate <=> 4-Phospho-L-aspartate. ATP + L-Aspartate <=> ADP + 4-Phospho-L-aspartate (R00480, EC 2.7.2.4). Catalysed by aspartate kinase: X969_18375.
Step 2: 4-Phospho-L-aspartate <=> L-Aspartate 4-semialdehyde. L-Aspartate 4-semialdehyde + Orthophosphate + NADP+ <=> 4-Phospho-L-aspartate + NADPH + H+ (R02291, EC 1.2.1.11). Catalysed by aspartate-semialdehyde dehydrogenase: X969_05895.
Step 3: L-Aspartate 4-semialdehyde <=> L-Homoserine. L-Homoserine + NAD+ <=> L-Aspartate 4-semialdehyde + NADH + H+ (R01773, EC 1.1.1.3). Catalysed by homoserine dehydrogenase: X969_01730, X969_03760. Alternatively: L-Homoserine + NADP+ <=> L-Aspartate 4-semialdehyde + NADPH + H+ (R01775, EC 1.1.1.3). Catalysed by homoserine dehydrogenase: X969_01730, X969_03760.
Step 4: L-Homoserine <=> O-Phospho-L-homoserine. ATP + L-Homoserine <=> ADP + O-Phospho-L-homoserine (R01771, EC 2.7.1.39). Catalysed by homoserine kinase type II: X969_26655.
Step 5: O-Phospho-L-homoserine <=> L-Threonine. O-Phospho-L-homoserine + H2O <=> L-Threonine + Orthophosphate (R01466, EC 4.2.3.1). Catalysed by threonine synthase: X969_01720, X969_03765.

[Reaction sequence 11]
Step 1: 3-Methyl-2-oxobutanoic acid + Acetyl-CoA <=> alpha-Isopropylmalate. alpha-Isopropylmalate + CoA <=> Acetyl-CoA + 3-Methyl-2-oxobutanoic acid + H2O (R01213, EC 2.3.3.13). Catalysed by 2-isopropylmalate synthase: X969_03490, X969_09835.
Step 2: alpha-Isopropylmalate <=> (2R,3S)-3-Isopropylmalate. alpha-Isopropylmalate <=> 2-Isopropylmaleate + H2O (R03968, EC 4.2.1.33). Catalysed by 3-isopropylmalate/(R)-2-methylmalate dehydratase large subunit: X969_05875; 3-isopropylmalate/(R)-2-methylmalate dehydratase small subunit: X969_05880. Then: (2R,3S)-3-Isopropylmalate <=> 2-Isopropylmaleate + H2O (R04001, EC 4.2.1.33). Catalysed by 3-isopropylmalate/(R)-2-methylmalate dehydratase large subunit: X969_05875; 3-isopropylmalate/(R)-2-methylmalate dehydratase small subunit: X969_05880.
Step 3: (2R,3S)-3-Isopropylmalate => 4-Methyl-2-oxopentanoate. (2R,3S)-3-Isopropylmalate + NAD+ <=> (2S)-2-Isopropyl-3-oxosuccinate + NADH + H+ (R04426, EC 1.1.1.85). Catalysed by 3-isopropylmalate dehydrogenase: X969_05890. Then: 4-Methyl-2-oxopentanoate + CO2 <=> (2S)-2-Isopropyl-3-oxosuccinate (R01652). Non-enzymatic.

[Reaction sequence 12]
Step 1: D-Glucose 1-phosphate <=> dTDP-glucose. dTTP + D-Glucose 1-phosphate <=> Diphosphate + dTDP-glucose (R02328, EC 2.7.7.24). Catalysed by glucose-1-phosphate thymidylyltransferase: X969_05065.
Step 2: dTDP-glucose <=> dTDP-4-oxo-6-deoxy-D-glucose. dTDP-glucose <=> dTDP-4-oxo-6-deoxy-D-glucose + H2O (R06513, EC 4.2.1.46). Catalysed by dTDP-glucose 4,6-dehydratase: X969_05075.
Step 3: dTDP-4-oxo-6-deoxy-D-glucose <=> dTDP-4-dehydro-beta-L-rhamnose (R06514, EC 5.1.3.13). Catalysed by dTDP-4-dehydrorhamnose 3,5-epimerase: X969_05060, X969_27510.
Step 4: dTDP-4-dehydro-beta-L-rhamnose <=> dTDP-L-rhamnose. dTDP-L-rhamnose + NADP+ <=> dTDP-4-dehydro-beta-L-rhamnose + NADPH + H+ (R02777, EC 1.1.1.133). Catalysed by dTDP-4-dehydrorhamnose reductase: X969_00930, X969_05070.

[Reaction sequence 13]
Step 1: Chorismate <=> Prephenate (R01715, EC 5.4.99.5). Catalysed by chorismate mutase / prephenate dehydratase: X969_04975.
Step 2: Prephenate <=> Phenylpyruvate. Prephenate <=> Phenylpyruvate + H2O + CO2 (R01373, EC 4.2.1.51). Catalysed by chorismate mutase / prephenate dehydratase: X969_04975.
Step 3: Phenylpyruvate <=> L-Phenylalanine. L-Phenylalanine + 2-Oxoglutarate <=> Phenylpyruvate + L-Glutamate (R00694, EC 2.6.1.57, 2.6.1.9). Catalysed by histidinol-phosphate aminotransferase: X969_03215; aromatic-amino-acid transaminase: X969_05775, X969_14815.

[Reaction sequence 14]
Step 1: Chorismate <=> Prephenate. Reaction R01715 (X969_04975), as in step 1 of reaction sequence 13.
Step 2: Prephenate <=> L-Arogenate. Oxaloacetate + L-Arogenate <=> L-Aspartate + Prephenate (R01731, EC 2.6.1.57). Catalysed by aromatic-amino-acid transaminase: X969_05775, X969_14815.
Step 3: L-Arogenate <=> L-Tyrosine. L-Arogenate + NAD+ <=> L-Tyrosine + CO2 + NADH + H+ (R00732, EC 1.3.1.43). Catalysed by cyclohexadieny/prephenate dehydrogenase / 3-phosphoshikimate 1-carboxyvinyltransferase: X969_04980.

[Reaction sequence 15]
Step 1: L-Serine <=> O-Acetyl-L-serine. L-Serine + Acetyl-CoA <=> O-Acetyl-L-serine + CoA (R00586, EC 2.3.1.30). Catalysed by serine O-acetyltransferase: X969_02775, X969_13310, X969_27325.
Step 2: O-Acetyl-L-serine + Hydrogen sulfide <=> L-Cysteine. O-Acetyl-L-serine + Hydrogen sulfide <=> L-Cysteine + Acetate (R00897, EC 2.5.1.47). Catalysed by cysteine synthase: X969_19180.

[Reaction sequence 16 (genes listed for only part of it)]
Step 1: D-Glyceraldehyde 3-phosphate + Pyruvate <=> 1-Deoxy-D-xylulose 5-phosphate. Pyruvate + D-Glyceraldehyde 3-phosphate <=> 1-Deoxy-D-xylulose 5-phosphate + CO2 (R05636, EC 2.2.1.7). Catalysed by 1-deoxy-D-xylulose-5-phosphate synthase: X969_01055.
Step 2: 1-Deoxy-D-xylulose 5-phosphate <=> 2-C-Methyl-D-erythritol 4-phosphate. 2-C-Methyl-D-erythritol 4-phosphate + NADP+ <=> 1-Deoxy-D-xylulose 5-phosphate + NADPH + H+ (R05688, EC 1.1.1.267). Catalysed by 1-deoxy-D-xylulose-5-phosphate reductoisomerase: X969_04135.
Step 3: 2-C-Methyl-D-erythritol 4-phosphate <=> 4-(Cytidine 5'-diphospho)-2-C-methyl-D-erythritol. 2-C-Methyl-D-erythritol 4-phosphate + CTP <=> 4-(Cytidine 5'-diphospho)-2-C-methyl-D-erythritol + Diphosphate (R05633, EC 2.7.7.60). Catalysed by 2-C-methyl-D-erythritol 4-phosphate cytidylyltransferase: ispD (X969_04215).
Step 4: 4-(Cytidine 5'-diphospho)-2-C-methyl-D-erythritol <=> 2-Phospho-4-(cytidine 5'-diphospho)-2-C-methyl-D-erythritol. 4-(Cytidine 5'-diphospho)-2-C-methyl-D-erythritol + ATP <=> 2-Phospho-4-(cytidine 5'-diphospho)-2-C-methyl-D-erythritol + ADP (R05634, EC 2.7.1.148). Catalysed by 4-diphosphocytidyl-2-C-methyl-D-erythritol kinase: ipk (X969_02125).
Step 5: 2-Phospho-4-(cytidine 5'-diphospho)-2-C-methyl-D-erythritol <=> 2-C-Methyl-D-erythritol 2,4-cyclodiphosphate. 2-Phospho-4-(cytidine 5'-diphospho)-2-C-methyl-D-erythritol <=> 2-C-Methyl-D-erythritol 2,4-cyclodiphosphate + CMP (R05637, EC 4.6.1.12). Catalysed by 2-C-methyl-D-erythritol 2,4-cyclodiphosphate synthase: ispF (X969_04235).
Step 6: 2-C-Methyl-D-erythritol 2,4-cyclodiphosphate <=> 1-Hydroxy-2-methyl-2-butenyl 4-diphosphate. 2-C-Methyl-D-erythritol 2,4-cyclodiphosphate + 2 Reduced ferredoxin <=> 1-Hydroxy-2-methyl-2-butenyl 4-diphosphate + H2O + 2 Oxidized ferredoxin (R08689, EC 1.17.7.1). Catalysed by (E)-4-hydroxy-3-methylbut-2-enyl-diphosphate synthase: X969_02840. Alternatively: 1-Hydroxy-2-methyl-2-butenyl 4-diphosphate + H2O + Oxidized flavodoxin <=> 2-C-Methyl-D-erythritol 2,4-cyclodiphosphate + Reduced flavodoxin (R10859, EC 1.17.7.3). Catalysed by (E)-4-hydroxy-3-methylbut-2-enyl-diphosphate synthase: X969_02840.
Step 7: 1-Hydroxy-2-methyl-2-butenyl 4-diphosphate <=> Isopentenyl diphosphate. 1-Hydroxy-2-methyl-2-butenyl 4-diphosphate + 2 Reduced ferredoxin + 2 H+ <=> Isopentenyl diphosphate + 2 Oxidized ferredoxin + H2O (R05884, EC 1.17.7.4). Catalysed by 4-hydroxy-3-methylbut-2-en-1-yl diphosphate reductase: X969_01480.
Step 8: Isopentenyl diphosphate <=> Dimethylallyl diphosphate. Reaction R01123. No gene is listed for this step.

[Reaction sequence 17 (genes listed for only part of it)]
Step 1: L-Aspartate <=> 4-Phospho-L-aspartate. Reaction R00480 (X969_18375), as in step 1 of reaction sequence 10.
Step 2: 4-Phospho-L-aspartate <=> L-Aspartate 4-semialdehyde. Reaction R02291 (X969_05895), as in step 2 of reaction sequence 10.
Step 3: L-Aspartate 4-semialdehyde <=> (2S,4S)-4-Hydroxy-2,3,4,5-tetrahydrodipicolinate. L-Aspartate 4-semialdehyde + Pyruvate <=> (2S,4S)-4-Hydroxy-2,3,4,5-tetrahydrodipicolinate + H2O (R10147, EC 4.3.3.7). Catalysed by 4-hydroxy-tetrahydrodipicolinate synthase: X969_06190, X969_09195, X969_19445.
Step 4: (2S,4S)-4-Hydroxy-2,3,4,5-tetrahydrodipicolinate <=> 2,3,4,5-Tetrahydrodipicolinate. 2,3,4,5-Tetrahydrodipicolinate + NAD+ + H2O <=> (2S,4S)-4-Hydroxy-2,3,4,5-tetrahydrodipicolinate + NADH + H+ (R04198, EC 1.17.1.8). Catalysed by 4-hydroxy-tetrahydrodipicolinate reductase: X969_22560. Alternatively: 2,3,4,5-Tetrahydrodipicolinate + NADP+ + H2O <=> (2S,4S)-4-Hydroxy-2,3,4,5-tetrahydrodipicolinate + NADPH + H+ (R04199, EC 1.17.1.8). Catalysed by 4-hydroxy-tetrahydrodipicolinate reductase: X969_22560.
Step 5: 2,3,4,5-Tetrahydrodipicolinate <=> LL-2,6-Diaminoheptanedioate. Reaction R07613. No gene is listed for this step.
Step 6: LL-2,6-Diaminoheptanedioate <=> meso-2,6-Diaminoheptanedioate (R02735, EC 5.1.1.7). Catalysed by diaminopimelate epimerase: dapF (X969_25110).

The pathway described above: Biosynthesis of secondary metabolites - Pseudomonas monteilii SB3078
KEGG pathway pmon01110
Class: Pathway map
